SRR9205558.asm1 (Gibbons-Lab/2021_microbiome_course_data): Threonine and Lysine Metabolism
Organism: an organism or community that the file does not name
15 reactions and 22 genes.
The model file names no subsystems; reactions are grouped by the subsystem or pathway that their identifiers have in BiGG, VMH, KEGG or MetaCyc, so a group may be only a fragment of its pathway.

- L-Aspartate + ATP <-> 4-Phospho-L-aspartate + ADP in the cytosol. Aspartate kinase (EC 2.7.2.4), encoded by k141_55_7 or k141_84_6.
- L-Aspartate 4-semialdehyde + NADP+ + Phosphate <-> 4-Phospho-L-aspartate + H+ + NADPH in the cytosol. Aspartate-semialdehyde dehydrogenase (EC 1.2.1.11), encoded by k141_116_285.
- L-Allo-threonine + NADP+ <-> L-2-Amino-3-oxobutanoate + H+ + NADPH in the cytosol. L-allo-threonine dehydrogenase (EC 1.1.1.381), encoded by k141_41_69.
- L-Homoserine + NADP+ <-> L-Aspartate 4-semialdehyde + H+ + NADPH in the cytosol. Homoserine dehydrogenase (NADPH) (EC 1.1.1.3), encoded by k141_84_6.
- L-Aspartate 4-semialdehyde + Pyruvate -> 2,3-Dihydrodipicolinate + 2 H2O + H+ in the cytosol. Dihydrodipicolinate synthase, encoded by k141_68_4.
- 2,3-Dihydrodipicolinate + H+ + NADPH -> NADP+ + 2,3,4,5-Tetrahydrodipicolinate in the cytosol. Dihydrodipicolinate reductase (NADPH) (EC 1.3.1.26), encoded by k141_88_53.
- H2O + Succinyl-CoA + 2,3,4,5-Tetrahydrodipicolinate -> CoA + N-Succinyl-2-L-amino-6-oxoheptanedioate in the cytosol. Tetrahydrodipicolinate succinylase (EC 2.3.1.117), encoded by k141_35_59 or k141_87_35.
- 2-Oxoglutarate + N-Succinyl-LL-2,6-diaminoheptanedioate <-> L-Glutamate + N-Succinyl-2-L-amino-6-oxoheptanedioate in the cytosol. Succinyldiaminopimelate transaminase (EC 2.6.1.17), encoded by k141_115_229 or k141_116_24 or k141_116_410 or k141_74_6 or k141_84_23 or k141_96_279.
- H2O + N-Succinyl-LL-2,6-diaminoheptanedioate -> LL-2,6-Diaminoheptanedioate + Succinate in the cytosol. Succinyl-diaminopimelate desuccinylase (EC 3.5.1.18), encoded by k141_67_151.
- LL-2,6-Diaminoheptanedioate <-> Meso-2,6-Diaminoheptanedioate in the cytosol. Diaminopimelate epimerase (EC 5.1.1.7), encoded by k141_20_104.
- Meso-2,6-Diaminoheptanedioate + H+ -> CO2 + L-Lysine in the cytosol. Diaminopimelate decarboxylase (EC 4.1.1.20), encoded by k141_55_8.
- H+ + L-Lysine -> 1,5-Diaminopentane + CO2 in the cytosol. Lysine decarboxylase (EC 4.1.1.18), encoded by k141_108_233.
- L-Allo-threonine -> Acetaldehyde + Glycine in the cytosol. L-allo-Threonine Aldolase, encoded by k141_105_59 or k141_20_346.
- H2O + O-Phospho-L-homoserine -> Phosphate + L-Threonine in the cytosol. Threonine synthase (EC 4.2.3.1), encoded by k141_84_8.
- L-Threonine -> Acetaldehyde + Glycine in the cytosol. Threonine aldolase (EC 4.1.2.48, 4.1.2.5), encoded by k141_105_59 or k141_18_56 or k141_20_346.

Genes: k141_116_285, k141_55_7, k141_84_6, k141_41_69, k141_55_8, k141_20_104, k141_88_53, k141_68_4, k141_108_233, k141_67_151, k141_115_229, k141_116_24, k141_116_410, k141_74_6, k141_84_23, k141_96_279, k141_35_59, k141_87_35, k141_105_59, k141_18_56, k141_20_346, k141_84_8